One subsystem of Path2Models BMID000000140239, a genome-scale metabolic model of Pseudomonas fluorescens (strain Pf-5 / ATCC BAA-477): 5 reactions and 5 genes.
The model assigns no subsystems; reactions are grouped by the KEGG pathway of their KEGG reaction, so a group may be only a fragment of its pathway. Arrows are two-way because the pipeline did not curate directions.

1. phosphoenolpyruvate 2,3-phosphonomutase, EC 5.4.2.9
   H(+) + phosphoenolpyruvate ⇌ 3-phosphonatopyruvate  (intracellular)
   Genes: PFL_2141

2. Phosphonoacetate phosphonohydrolase, EC 3.11.1.2
   H2O + hydrogen phosphonatoacetate(2-) ⇌ H(+) + acetate + phosphate  (intracellular)
   Genes: PFL_5331

3. acetyl-CoA:demethylphosphinothricin N-acetyltransferase, EC 2.3.1.-
   H(+) + CoA + N-acetyl demethylphosphinothricin ⇌ acetyl-CoA(4-) + demethyl-phosphinothricin  (intracellular)
   Genes: PFL_0634

4. (2-Aminoethyl)phosphonate:pyruvate aminotransferase, EC 2.6.1.37
   (2-aminoethyl)phosphonic acid zwitterion + pyruvate ⇌ L-alanine zwitterion + phosphonoacetaldehyde  (intracellular)
   Genes: PFL_3965

5. 2-Phosphonoacetaldehyde phosphonohydrolase, EC 3.11.1.1
   H2O + phosphonoacetaldehyde ⇌ H(+) + acetaldehyde + phosphate  (intracellular)
   Genes: PFL_3966

Genes: PFL_2141, PFL_5331, PFL_3966, PFL_0634, PFL_3965

Subsystem: Phosphonate and phosphinate metabolism